One subsystem of AGORA2 Enterococcus faecium E0164, a genome-scale metabolic model of Enterococcus faecium E0164, version 2.01: 10 reactions and 8 genes.

reaction | equation | compartment | EC | gene rule | PMID
NAD Kinase | ATP + NAD+ -> ADP + H+ + NADP+ | cytosol | 2.7.1.23 | OGC_RS13665 | -
NAD kinase (dTTP) | dTTP + NAD+ -> dTDP + H+ + NADP+ | cytosol | 2.7.1.23 | OGC_RS13665 | -
NADH peroxidase | Hydrogen peroxide + H+ + NADH -> 2 H2O + NAD+ | cytosol | - | OGC_RS11835 | -
Purine-Nucleoside Phosphorylase | phosphate + N-Ribosylnicotinamide <-> H+ + Nicotinamide + alpha-D-Ribose 1-phosphate | cytosol | 2.4.2.-, 2.4.2.1 | OGC_RS13070 or OGC_RS13075 | -
nicotinamidase | H2O + Nicotinamide -> Nicotinate + Ammonium | cytosol | 3.5.1.19 | OGC_RS11250 | -
NAPRTase | H+ + Nicotinate + 5-Phospho-alpha-D-ribose 1-diphosphate -> Nicotinate D-ribonucleotide + Diphosphate | cytosol | 2.4.2.11 | OGC_RS14015 | -
Nicotinate-Nucleotide Adenylyltransferase | ATP + H+ + Nicotinate D-ribonucleotide -> Deamino-NAD+ + Diphosphate | cytosol | 2.7.7.1, 2.7.7.18 | 1138882.3.2060_4.peg | -
NAD synthase (nh3) | ATP + Deamino-NAD+ + Ammonium -> AMP + H+ + NAD+ + Diphosphate | cytosol | 6.3.1.5, 6.3.5.1 | 1138882.3.1687.peg | -
Nicotinate-nucleotide dimethylbenzimidazole phosphoribosyltransferase | 5,6-Dimethylbenzimidazole + Nicotinate D-ribonucleotide -> N1-(5-Phospho-alpha-D-ribosyl)-5,6-dimethylbenzimidazole + H+ + Nicotinate | cytosol | 2.4.2.21 | - | -
nucleotide phosphatase | H+ + Nicotinate + alpha-D-Ribose 1-phosphate <-> Nicotinate D-ribonucleoside + phosphate | cytosol | 2.4.2.1 | OGC_RS13075 or OGC_RS13070 | -

Genes: OGC_RS13665, 1138882.3.1687.peg, OGC_RS14015, OGC_RS11250, 1138882.3.2060_4.peg, OGC_RS13075, OGC_RS13070, OGC_RS11835

Subsystem: NAD metabolism